One subsystem of SRR9206149.asm1 (Gibbons-Lab/2021_microbiome_course_data), a genome-scale metabolic model of an organism or community that the file does not name: 5 reactions and 9 genes.
The model file names no subsystems; reactions are grouped by the subsystem or pathway that their identifiers have in BiGG, VMH, KEGG or MetaCyc, so a group may be only a fragment of its pathway.

- Fumarate + Menaquinol 6 → Menaquinone 6 + Succinate in the cytosol. FRD5 (EC 1.3.99.1), no gene assigned.
- 2-Oxoglutarate + CoA + Oxidized ferredoxin → H+ + CO2 + Reduced ferredoxin + Succinyl-CoA in the cytosol. 2-oxoglutarate synthase (rev) (EC 1.2.7.3), encoded by k141_127_78 and k141_127_79.
- ATP + Bicarbonate + Pyruvate → ADP + H+ + Oxaloacetate + Phosphate in the cytosol. Pyruvate carboxylase (EC 6.4.1.1), encoded by k141_107_23 or k141_107_24 or k141_122_29 or k141_49_62 or (k141_107_23 and k141_122_29).
- Dihydrolipoamide + NAD+ → H+ + Lipoamide + NADH in the cytosol. Pyruvate dehydrogenase (dihydrolipoamide dehydrogenase) reversible (EC 1.8.1.4), encoded by k141_108_72 or k141_139_31 or k141_38_27.
- 2-Oxoglutarate + H+ + Lipoamide ⇌ CO2 + S Succinyldihydrolipoamide in the cytosol. Oxoglutarate dehydrogenase (lipoamide) (EC 1.2.4.2), no gene assigned.

Subsystem: TCA cycle